One subsystem of iJO1366 (benit005/ADI_pathway), a genome-scale metabolic model of Escherichia coli str. K-12 substr. MG1655: 41 reactions and 15 genes.
The model file names no subsystems; reactions are grouped by the subsystem or pathway that their identifiers have in BiGG, VMH, KEGG or MetaCyc, so a group may be only a fragment of its pathway.

1. Acetyl-CoA acyltransferase (hexadecanoyl-CoA), (r)
   3-Oxooctadecanoyl-CoA + CoA ⇌ Acetyl-CoA + Palmitoyl-CoA (n-C16:0CoA)  (cytosol)
   Genes: fadI or fadA

2. Acetyl-CoA C-acetyltransferase, EC 2.3.1.9
   2 Acetyl-CoA ⇌ Acetoacetyl-CoA + CoA  (cytosol)
   Genes: atoB or fadI or fadA

3. 3-hydroxyacyl-CoA dehydrogenase (acetoacetyl-CoA), EC 1.1.1.35
   Acetoacetyl-CoA + H+ + NADH ⇌ (S)-3-Hydroxybutanoyl-CoA + NAD+  (cytosol)
   Genes: fadB or fadJ

4. 3-hydroxyacyl-CoA dehydratase (3-hydroxybutanoyl-CoA), EC 4.2.1.150, 4.2.1.17, 4.2.1.55
   (S)-3-Hydroxybutanoyl-CoA ⇌ Crotonoyl-CoA + H2O  (cytosol)
   Genes: fadB or fadJ

5. Acyl-CoA dehydrogenase (butanoyl-CoA), EC 1.3.99.3, 1.3.8.1, 1.3.99.-, 1.3.3.6, 1.3.8.7
   Butanoyl-CoA + FAD ⇌ Crotonoyl-CoA + FADH2  (cytosol)
   Genes: fadE

6. Acetyl-CoA C-acyltransferase (butanoyl-CoA) (r), EC 2.3.1.9, 2.3.1.16
   Acetyl-CoA + Butanoyl-CoA ⇌ 3-Oxohexanoyl-CoA + CoA  (cytosol)
   Genes: fadI or fadA

7. 3-hydroxyacyl-CoA dehydrogenase (3-oxohexanoyl-CoA), EC 1.1.1.35, 1.1.1.211
   3-Oxohexanoyl-CoA + H+ + NADH ⇌ (S)-3-Hydroxyhexanoyl-CoA + NAD+  (cytosol)
   Genes: fadB or fadJ

8. 3-hydroxyacyl-CoA dehydratase (3-hydroxyhexanoyl-CoA), EC 4.2.1.17, 4.2.1.74
   (S)-3-Hydroxyhexanoyl-CoA ⇌ H2O + Trans-Hex-2-enoyl-CoA  (cytosol)
   Genes: fadB or fadJ

9. Acyl-CoA dehydrogenase (hexanoyl-CoA), EC 1.3.99.3
   FAD + Hexanoyl-CoA (n-C6:0CoA) ⇌ FADH2 + Trans-Hex-2-enoyl-CoA  (cytosol)
   Genes: fadE

10. Acetyl-CoA C-acyltransferase (hexanoyl-CoA) (r), EC 2.3.1.9
   Acetyl-CoA + Hexanoyl-CoA (n-C6:0CoA) ⇌ 3-Oxooctanoyl-CoA + CoA  (cytosol)
   Genes: fadI or fadA

11. 3-hydroxyacyl-CoA dehydrogenase (3-oxooctanoyl-CoA), EC 1.1.1.35, 1.1.1.211
   3-Oxooctanoyl-CoA + H+ + NADH ⇌ (S)-3-Hydroxyoctanoyl-CoA + NAD+  (cytosol)
   Genes: fadB or fadJ

12. 3-hydroxyacyl-CoA dehydratase (3-hydroxyoctanoyl-CoA), EC 4.2.1.17, 4.2.1.74
   (S)-3-Hydroxyoctanoyl-CoA ⇌ H2O + Trans-Oct-2-enoyl-CoA  (cytosol)
   Genes: fadB or fadJ

13. Acyl-CoA dehydrogenase (octanoyl-CoA), EC 1.3.99.3, 1.3.99.-, 1.3.3.6, 1.3.8.8, 1.3.8.7
   FAD + Octanoyl-CoA (n-C8:0CoA) ⇌ FADH2 + Trans-Oct-2-enoyl-CoA  (cytosol)
   Genes: fadE

14. Acetyl-CoA C-acyltransferase (octanoyl-CoA) (r), EC 2.3.1.9, 2.3.1.16
   Acetyl-CoA + Octanoyl-CoA (n-C8:0CoA) ⇌ 3-Oxodecanoyl-CoA + CoA  (cytosol)
   Genes: fadI or fadA

15. 3-hydroxyacyl-CoA dehydrogenase (3-oxodecanoyl-CoA), EC 1.1.1.35, 1.1.1.211
   3-Oxodecanoyl-CoA + H+ + NADH ⇌ (S)-3-Hydroxydecanoyl-CoA + NAD+  (cytosol)
   Genes: fadB or fadJ

16. 3-hydroxyacyl-CoA dehydratase (3-hydroxydecanoyl-CoA), EC 4.2.1.17, 4.2.1.74
   (S)-3-Hydroxydecanoyl-CoA ⇌ Trans-Dec-2-enoyl-CoA + H2O  (cytosol)
   Genes: fadB or fadJ

17. Acyl-CoA dehydrogenase (decanoyl-CoA), EC 1.3.99.3
   Decanoyl-CoA (n-C10:0CoA) + FAD ⇌ Trans-Dec-2-enoyl-CoA + FADH2  (cytosol)
   Genes: fadE

18. Acetyl-CoA C-acyltransferase (decanoyl-CoA) (r), EC 2.3.1.9
   Acetyl-CoA + Decanoyl-CoA (n-C10:0CoA) ⇌ 3-Oxododecanoyl-CoA + CoA  (cytosol)
   Genes: fadI or fadA

19. 3-hydroxyacyl-CoA dehydrogenase (3-oxododecanoyl-CoA), EC 1.1.1.35, 1.1.1.211
   3-Oxododecanoyl-CoA + H+ + NADH ⇌ (S)-3-Hydroxydodecanoyl-CoA + NAD+  (cytosol)
   Genes: fadB or fadJ

20. 3-hydroxyacyl-CoA dehydratase (3-hydroxydodecanoyl-CoA), EC 4.2.1.17, 4.2.1.74
   (S)-3-Hydroxydodecanoyl-CoA ⇌ Trans-Dodec-2-enoyl-CoA + H2O  (cytosol)
   Genes: fadB or fadJ

21. Acyl-CoA dehydrogenase (dodecanoyl-CoA), EC 1.3.99.3, 1.3.99.-, 1.3.3.6, 1.3.8.8, 1.3.8.7
   Dodecanoyl-CoA (n-C12:0CoA) + FAD ⇌ Trans-Dodec-2-enoyl-CoA + FADH2  (cytosol)
   Genes: fadE

22. Acetyl-CoA C-acyltransferase (dodecanoyl-CoA) (r), EC 2.3.1.9, 2.3.1.16
   Acetyl-CoA + Dodecanoyl-CoA (n-C12:0CoA) ⇌ 3-Oxotetradecanoyl-CoA + CoA  (cytosol)
   Genes: fadI or fadA

23. 3-hydroxyacyl-CoA dehydrogenase (3-oxotetradecanoyl-CoA), EC 1.1.1.35, 1.1.1.211
   3-Oxotetradecanoyl-CoA + H+ + NADH ⇌ (S)-3-Hydroxytetradecanoyl-CoA + NAD+  (cytosol)
   Genes: fadB or fadJ

24. 3-hydroxyacyl-CoA dehydratase (3-hydroxytetradecanoyl-CoA), EC 4.2.1.17, 4.2.1.74
   (S)-3-Hydroxytetradecanoyl-CoA ⇌ H2O + Trans-Tetradec-2-enoyl-CoA  (cytosol)
   Genes: fadB or fadJ

25. Acyl-CoA dehydrogenase (tetradecanoyl-CoA), EC 1.3.99.3, 1.3.8.9, 1.3.99.-, 1.3.3.6, 1.3.8.8, 1.3.8.7
   FAD + Tetradecanoyl-CoA (n-C14:0CoA) ⇌ FADH2 + Trans-Tetradec-2-enoyl-CoA  (cytosol)
   Genes: fadE

26. 3-cis-2-trans-enoyl-CoA isomerase, EC 5.3.3.8
   Tetradecenoyl-CoA (n-C14:1CoA) ⇌ Trans-Tetradec-2-enoyl-CoA  (cytosol)
   Genes: fadB

27. Acetyl-CoA C-acyltransferase (tetradecanoyl-CoA) (r), EC 2.3.1.9, 2.3.1.16, 2.3.1.155
   Acetyl-CoA + Tetradecanoyl-CoA (n-C14:0CoA) ⇌ 3-Oxohexadecanoyl-CoA + CoA  (cytosol)
   Genes: fadI or fadA

28. 3-hydroxyacyl-CoA dehydrogenase (3-oxohexadecanoyl-CoA), EC 1.1.1.35, 1.1.1.211
   3-Oxohexadecanoyl-CoA + H+ + NADH ⇌ (S)-3-Hydroxyhexadecanoyl-CoA + NAD+  (cytosol)
   Genes: fadB or fadJ

29. 3-hydroxyacyl-CoA dehydratase (3-hydroxyhexadecanoyl-CoA), EC 4.2.1.17, 4.2.1.74
   (S)-3-Hydroxyhexadecanoyl-CoA ⇌ H2O + Trans-Hexadec-2-enoyl-CoA  (cytosol)
   Genes: fadB or fadJ

30. Acyl-CoA dehydrogenase (hexadecanoyl-CoA), EC 1.3.99.3, 1.3.8.9, 1.3.99.-, 1.3.3.6, 1.3.8.8, 1.3.8.7
   FAD + Palmitoyl-CoA (n-C16:0CoA) ⇌ FADH2 + Trans-Hexadec-2-enoyl-CoA  (cytosol)
   Genes: fadE

31. 3-cis-2-trans-enoyl-CoA isomerase, EC 5.3.3.8
   Hexadecenoyl-CoA (n-C16:1CoA) ⇌ Trans-Hexadec-2-enoyl-CoA  (cytosol)
   Genes: fadB

32. Acetyl-CoA carboxylase, EC 6.4.1.2
   Acetyl-CoA + ATP + Bicarbonate → ADP + H+ + Malonyl CoA + Phosphate  (cytosol)
   Genes: accA and accD and accB and accC

33. Malonyl-CoA-ACP transacylase, EC 2.3.1.85, 2.3.1.86, 2.3.1.0, 2.3.1.39, 2.3.1.-
   Acyl carrier protein + Malonyl CoA ⇌ CoA + Malonyl-[acyl-carrier protein]  (cytosol)
   Genes: acpP and fabD

34. Beta-ketoacyl-ACP synthase, EC 2.3.1.180, 2.3.1.85, 2.3.1.86, 2.3.1.179, 2.3.1.-, 2.3.1.41
   Acetyl-ACP + H+ + Malonyl-[acyl-carrier protein] → Acyl carrier protein + Acetoacetyl-ACP + CO2  (cytosol)
   Genes: fabB or fabF

35. Acetyl-CoA ACP transacylase, EC 2.3.1.180, 2.3.1.85, 2.3.1.86, 2.3.1.179, 2.3.1.-, 2.3.1.38, 2.3.1.41
   Acyl carrier protein + Acetyl-CoA ⇌ Acetyl-ACP + CoA  (cytosol)
   Genes: acpP and fabH

36. Beta-ketoacyl-ACP synthase (2), EC 2.3.1.180
   Acetyl-CoA + H+ + Malonyl-[acyl-carrier protein] → Acetoacetyl-ACP + CO2 + CoA  (cytosol)
   Genes: fabH

37. Malonyl-ACP decarboxylase, EC 4.1.1.87
   H+ + Malonyl-[acyl-carrier protein] → Acetyl-ACP + CO2  (cytosol)
   Genes: fabB

38. Acyl-CoA dehydrogenase (octadecanoyl-CoA)
   FAD + Stearoyl-CoA (n-C18:0CoA) ⇌ FADH2 + Trans-Octadec-2-enoyl-CoA  (cytosol)
   Genes: fadE

39. 3-cis-2-trans-enoyl-CoA isomerase, EC 5.3.3.8
   Octadecenoyl-CoA (n-C18:1CoA) ⇌ Trans-Octadec-2-enoyl-CoA  (cytosol)
   Genes: fadB

40. 3-hydroxyacyl-CoA dehydratase (3-hydroxyoctadecanoyl-CoA), EC 4.2.1.134, 4.2.1.17
   (S)-3-Hydroxyoctadecanoyl-CoA ⇌ H2O + Trans-Octadec-2-enoyl-CoA  (cytosol)
   Genes: fadB or fadJ

41. 3-hydroxyacyl-CoA dehydrogenase (3-oxooctadecanoyl-CoA), peroxisomal, EC 1.1.1.35
   3-Oxooctadecanoyl-CoA + H+ + NADH ⇌ (S)-3-Hydroxyoctadecanoyl-CoA + NAD+  (cytosol)
   Genes: fadB or fadJ

Genes: atoB, fadI, fadA, accA, accD, accB, accC, fadE, acpP, fabH, fadB, fadJ, fabB, fabF, fabD

Subsystem: Membrane Lipid Metabolism